892_or_mb1_mdr_rdr_dp_mb2_lib_bz_fix (JorgeAEP/JorgeEspejel_MasterThesis): Exchange and demand reactions
Organism: an organism or community that the file does not name
330 reactions.

Boundary reactions, extracellular space, both ways: (R)-Propane-1,2-diol; 2',3'-Cyclic AMP; 2',3'-Cyclic CMP; 2',3'-Cyclic GMP; 2',3'-Cyclic UMP; 2-3-dihydroxybenzoylserine trimer; 2,5-diketo-D-gluconate; 2-Aminoethylphosphonate; 2-Dehydro-D-gluconate; N 2 methyl 3 5 dinitrophenyl 4 methyl 3 5 dinitroaniline; 2-Phosphoglycolate; N N bis 3 5 dinitrotolyl amine; 3 AMP; 3 CMP; 3 Hydroxy 4 acetylthiobutanoic acid; 3-Methylbutanoic acid; 3-Oxoadipate; 3 UMP; 4-Hydroxybenzaldehyde; 4-Hydroxybenzoate; 4 Hydroxyphenylacetic acid C8H8O3; Trans 4 Hydroxy L proline; 4 Oxopentanoate; 5-Aminopentanoate; 5'-deoxyribose; 5-Methylthio-5-deoxy-D-ribulose 1-phosphate; 6 acetylthiohexanoic acid; 6-Hydroxynicotinate; L-alanine-D-glutamate-meso-2,6-diaminoheptanedioate-D-alanine; L-alanine-D-glutamate-meso-2,6-diaminoheptanedioate; L-alanine-L-glutamate; L-Cysteate; 3 Hydroxy 4 acetylthiobutanoic acid; 3 Hydroxy 6acetylthiohexanoic acid; 3 hydroxyheptanoic acid; 3 Hydroxyphenylbutanoic acid; 3 Hydroxy 10 phenyldecanoic acid; 3 Hydroxy 7 phenylheptanoic acid; 3 Hydroxy 9 phenylnonanoic acid; 3 Hydroxy 8 phenyloctanoic acid; 3 hydroxy 5Z 8Z tetradecedienic acid; 4-aminobenzoate-glutamate; L Arabinitol; Acetate; Acetoacetate; Acetaldehyde; N-Acetyl-D-glucosamine; N-Acetyl-L-glutamate; N-Acetyl-D-mannosamine; Cis-Aconitate; R Acetoin; Acetamide; Adenosine; Agmatine; 2-Oxoglutarate; Ala L asp L; Ala L glu L; D-Alanine; L-Alanine; D-Alanyl-D-alanine; L alaninylhistidine; L alaninylleucine; L alaninylthreonine; L alaninyltryptophan; Ampicillin; D Arabinose; L-Arabinose; Arbutin 6-phosphate; Arbutin; L-Arginine; L-Ascorbate; L-Asparagine; Arsenite; Arsenate; L-Aspartate; Beta alanylL alanine; Beta alanyl beta alanine; Beta alanylL glycine; Beta alanylL leucine; Beta Alaninamide; Biotin; Butyrate (n-C4:0); Butanesulfonate; Butanesulfonate; Benzoate; Calcium; L-Carnosine; Catechol; Cadmium; Cellobiose; Cys Gly; Methanethiol; Choline; Choline sulfate; N,N'-diacetylchitobiose; Trans-Cinnamate; Citrate; Chloride; Chloramphenicol; Carboxymycobactin T (R=8 carbon, final carbon is carboxyl group); CO2; Carbon monoxide; Co2+; Creatine cytosol; L-Carnitine; Creatinine; Copper; Cu+; Hydrogen cyanide; L-Cysteine; Cytidine; Decanoate (n-C10:0); Dodecanoate (n-C12:0); Dextrin; Dimethyl sulfone; Doxorubicin; Deoxyribose; 1-deoxy-D-xylulose; L Ectoine; Enterochelin; Ethanesulfonate; Ethanesulfonate; Ethanol; Formaldehyde; Iron(III) chelated carboxymycobactin T (R=8 carbon, final carbon is carboxyl group); Fe2+; Iron (Fe3+); Fe(III)dicitrate; 2-3-dihydroxybenzoylserine trimer-Fe-III; Fe(III)hydroxamate; Fe(III)hydoxamate, unloaded; Iron III chelated mycobactin T; Ferrypyoverdine P putida KT2440 specific; Fe-enterobactin; Generic ferrioxamine-Fe-III; Ferroxamine minus Fe(3); Folate; Formate; Formamide; D-Fructose; Fructoselysine; L-fuculose; Fusidic acid; Sn-Glycero-3-phosphocholine; Sn-Glycero-3-phosphoethanolamine; Glycerophosphoglycerol; Sn-Glycero-3-phospho-1-inositol; Glycerophosphoserine; Gallic acid; Beta D-Galactose.

Boundary reactions, extracellular space, both ways: D-Galactose; D-Galactonate; Galactitol; D-Galacturonate; D-Glucosamine; D-Glucose; D-Glucuronate; L-Glutamine; L-Glutamate; Glutarate; Gly asn L; Gly asp L; Glycine; Gly glu L; Gly pro L C7H12N2O3; Glycine betaine; Glycerol 2-phosphate; Glycerol 3-phosphate; Glycerol; L glycinylglutamine; L glycinylglutamate; Glycylglycine; L Glycinylmethionine; Glycylphenylalanine; L glycinylserine; Guanosine; Reduced glutathione; Guanine; Hydrogen; Hydrogen peroxide; H2O; Hydrogen sulfide; H+; Bicarbonate; Hexadecanoate (n-C16:0); Hexadecenoate (n-C16:1); Hexanesulfonate; L-Histidine; L histidinylglycine; L histidinylhistidine; L-Homoserine; Heptanoate; Hexanoate (n-C6:0); Hypoxanthine; Isobutyrate; Isocitrate; L-Isoleucine; Indole 3 acetate; Indole; Myo-Inositol; Inosine; Isethionic acid; Iron bound extracellular staphyloferrin A; Iron bound extracellular staphyloferrin B; Isethionate; Potassium; D-Lactate; L-Lactate; Lactose; L-Leucine; Leucylleucine; Linoleic acid (all cis C18:2) n-6; D-Lysine; L-Lysine; M-Xylene; D-Malate; L-Malate; Maltose; Maltoheptaose; Maltohexaose; Maltotriose; Maltotetraose; D-Mannose; Mycobactin T; Melibiose; Methanol; Met L ala L C8H16N2O3S; D-Methionine; L-Methionine; L methionine R oxide; L Methionine S oxide; Magnesium; Manganese; D-Mannitol; Molybdate; Methanesulfonate; (2R,4S)-2-methyl-2,3,3,4-tetrahydroxytetrahydrofuran; Sodium; Nicotinate; Ammonium; Nickel; Nitrite; Nitrate; Nonanoate; Novobiocin; O2; Octadecanoate (n-C18:0); Octadecenoate (n-C18:1); Octanoate (n-C8:0); Ornithine; Orotate; Oxalate; P-methyltoluene; Phenylethyl alcohol; Phenethylamine; Pentanesulfonate; L-Phenylalanine; 10 Phenyldecanoic acid; 7 Phenylheptanoic acid; 6 Phenylhexanoic acid; Protoheme; 9 Phenylnonanoic acid; 8 Phenyloctanoic acid; 5 phenylvaleric acid; Phosphate; Propionate (n-C3:0); Propanal; Propanoyl phosphate; 1-Propanol; L-Proline; L-Prolinylglycine; Proline-histidine-glutamine tripeptide; Pentanoate; Putrescine; Petroselaidic acid; Pyoverdine P putida specific; Pyruvate; Raffinose; Ribitol; D-Ribose; L-Rhamnose; Salicylate; Salmochelin-S2; Salmochelin-S4-Fe-III; Salmochelin-SX; D-Sorbitol; Selenate; L-Serine; Serine-glutamine-glycine tripeptide; Siroheme; Shikimate; Selenite; Sulfite; Sulfate; Spermidine; L Sorbose; Staphyloferrin A; Staphyloferrin B; Sucrose; Sulfoacetate.

Boundary reactions, extracellular space, both ways: Sulfoacetate; D-tartrate; L-tartrate; Taurine; Thiocyanate; Thiamin; L-Threonine; Thymine; 2 4 6 Trinitrotoluene; Toluene; Trehalose; L-Tryptophan; Thiosulfate; Tetradecanoate (n-C14:0); Tetradecenoate (n-C14:1); Tetracycline; L-Tyrosine; Uracil; Uridine; Vaccenic acid; D Valine; L-Valine; Vanillate; D-Xylose; Xylan (4 backbone units, 1 glcur side chain); Xylan (8 backbone units, 2 glcur side chain); Zinc.

Boundary reactions, cytosol, leaves the system: 2-Octaprenyl-6-hydroxyphenol; Heme O C49H56FeN4O5; Molybdate.